# 2-Oxocarboxylic acid metabolism - Brucella suis VBI22
KEGG pathway bsv01210
Organism: Brucella suis VBI22 (Prokaryotes > Bacteria > Alphaproteobacteria > Brucella)
Projected from a reference pathway through KEGG orthologs, so not all of it need apply to this organism.
Class: Pathway map

2-Oxocarboxylic acids, also called 2-oxo acids and alpha-keto acids, are the most elementary set of metabolites that includes pyruvate (2-oxopropanoate), 2-oxobutanoate, oxaloacetate (2-oxosuccinate) and 2-oxoglutarate. This diagram illustrates the architecture of chain extension and modification reaction modules for 2-oxocarboxylic acids. The chain extension module RM001 is a tricarboxylic pathway where acetyl-CoA derived carbon is used to extend the chain length by one. The chain modification modules RM002 (including RM032) and RM033, together with a reductive amination step (RC00006 or RC00036), generate basic and branched-chain amino acids, respectively. The modification module RM030 is used in the biosynthesis of glucosinolates, a class of plant secondary metabolites, for conversion to oxime followed by addition of thio-glucose moiety. Furthermore, the chain extension from 2-oxoadipate to 2-oxosuberate is followed by coenzyme B biosynthesis in methonogenic archaea.

Citrate cycle, first carbon oxidation, oxaloacetate => 2-oxoglutarate (module M00010, complete in this genome)
Step 1: Oxaloacetate + Acetyl-CoA => Citrate. Citrate + CoA <=> Acetyl-CoA + H2O + Oxaloacetate (R00351, EC 2.3.3.1). Catalysed by citrate synthase: gltA (BSVBI22_A1144).
Step 2: Citrate => Isocitrate. Citrate <=> cis-Aconitate + H2O (R01325, EC 4.2.1.3). Catalysed by aconitate hydratase: acnA (BSVBI22_A0093). Then: Isocitrate <=> cis-Aconitate + H2O (R01900, EC 4.2.1.3). Catalysed by aconitate hydratase: acnA. Alternatively: Citrate <=> Isocitrate (R01324, EC 4.2.1.3). Catalysed by aconitate hydratase: acnA.
Step 3: Isocitrate => 2-Oxoglutarate. Isocitrate + NADP+ <=> Oxalosuccinate + NADPH + H+ (R01899, EC 1.1.1.42). Catalysed by isocitrate dehydrogenase: BSVBI22_A1195. Then: Oxalosuccinate <=> 2-Oxoglutarate + CO2 (R00268, EC 1.1.1.42). Catalysed by isocitrate dehydrogenase: BSVBI22_A1195. Alternatively: Isocitrate + NADP+ <=> 2-Oxoglutarate + CO2 + NADPH + H+ (R00267, EC 1.1.1.42). Catalysed by isocitrate dehydrogenase: BSVBI22_A1195.

Ornithine biosynthesis, glutamate => ornithine (module M00028, complete in this genome)
Step 1: L-Glutamate => N-Acetyl-L-glutamate. Acetyl-CoA + L-Glutamate <=> CoA + N-Acetyl-L-glutamate (R00259, EC 2.3.1.1). Catalysed by glutamate N-acetyltransferase / amino-acid N-acetyltransferase: argJ (BSVBI22_A1937).
Step 2: N-Acetyl-L-glutamate => N-Acetyl-L-glutamate 5-phosphate. ATP + N-Acetyl-L-glutamate <=> ADP + N-Acetyl-L-glutamate 5-phosphate (R02649, EC 2.7.2.8). Catalysed by acetylglutamate kinase: argB (BSVBI22_B1016).
Step 3: N-Acetyl-L-glutamate 5-phosphate => N-Acetyl-L-glutamate 5-semialdehyde. N-Acetyl-L-glutamate 5-semialdehyde + Orthophosphate + NADP+ <=> N-Acetyl-L-glutamate 5-phosphate + NADPH + H+ (R03443, EC 1.2.1.38). Catalysed by N-acetyl-gamma-glutamyl-phosphate reductase: argC (BSVBI22_A0784).
Step 4: N-Acetyl-L-glutamate 5-semialdehyde => N-Acetylornithine. N-Acetylornithine + 2-Oxoglutarate <=> N-Acetyl-L-glutamate 5-semialdehyde + L-Glutamate (R02283, EC 2.6.1.11). Catalysed by acetylornithine/N-succinyldiaminopimelate aminotransferase: argD (BSVBI22_A0302).
Step 5: N-Acetylornithine => L-Ornithine. N-Acetylornithine + L-Glutamate <=> L-Ornithine + N-Acetyl-L-glutamate (R02282, EC 2.3.1.35). Catalysed by glutamate N-acetyltransferase / amino-acid N-acetyltransferase: argJ.

Leucine biosynthesis, 2-oxoisovalerate => 2-oxoisocaproate (module M00432, complete in this genome)
Step 1: 3-Methyl-2-oxobutanoic acid + Acetyl-CoA => alpha-Isopropylmalate. alpha-Isopropylmalate + CoA <=> Acetyl-CoA + 3-Methyl-2-oxobutanoic acid + H2O (R01213, EC 2.3.3.13). Catalysed by 2-isopropylmalate synthase: BSVBI22_A0675, leuA (BSVBI22_A1560).
Step 2: alpha-Isopropylmalate => (2R,3S)-3-Isopropylmalate. alpha-Isopropylmalate <=> 2-Isopropylmaleate + H2O (R03968, EC 4.2.1.33). Catalysed by 3-isopropylmalate/(R)-2-methylmalate dehydratase large subunit: leuC (BSVBI22_A1902); 3-isopropylmalate/(R)-2-methylmalate dehydratase small subunit: leuD (BSVBI22_B0875). Then: (2R,3S)-3-Isopropylmalate <=> 2-Isopropylmaleate + H2O (R04001, EC 4.2.1.33). Catalysed by 3-isopropylmalate/(R)-2-methylmalate dehydratase large subunit: leuC; 3-isopropylmalate/(R)-2-methylmalate dehydratase small subunit: leuD.
Step 3: (2R,3S)-3-Isopropylmalate => 4-Methyl-2-oxopentanoate. (2R,3S)-3-Isopropylmalate + NAD+ <=> (2S)-2-Isopropyl-3-oxosuccinate + NADH + H+ (R04426, EC 1.1.1.85). Catalysed by 3-isopropylmalate dehydrogenase: leuB (BSVBI22_B0882). Then: 4-Methyl-2-oxopentanoate + CO2 <=> (2S)-2-Isopropyl-3-oxosuccinate (R01652). Non-enzymatic.

Valine/isoleucine biosynthesis, pyruvate => valine / 2-oxobutanoate => isoleucine (module M00019, partly present)
Step 1: Pyruvate => (S)-2-Acetolactate. (S)-2-Acetolactate + CO2 <=> 2 Pyruvate (R00226, EC 2.2.1.6). Catalysed by acetolactate synthase I/II/III large subunit: ilvB (BSVBI22_A1383), BSVBI22_B0936; acetolactate synthase I/III small subunit: ilvH (BSVBI22_A1382).
Step 2: (S)-2-Acetolactate <=> 3-Hydroxy-3-methyl-2-oxobutanoic acid (R05071, EC 1.1.1.86). Catalysed by ketol-acid reductoisomerase: ilvC (BSVBI22_A1374).
Step 3: 3-Hydroxy-3-methyl-2-oxobutanoic acid => (R)-2,3-Dihydroxy-3-methylbutanoate. (R)-2,3-Dihydroxy-3-methylbutanoate + NADP+ <=> 3-Hydroxy-3-methyl-2-oxobutanoic acid + NADPH + H+ (R04440, EC 1.1.1.86). Catalysed by ketol-acid reductoisomerase: ilvC.
  Alternative to steps 2-3: (S)-2-Acetolactate => (R)-2,3-Dihydroxy-3-methylbutanoate. (R)-2,3-Dihydroxy-3-methylbutanoate + NADP+ <=> (S)-2-Acetolactate + NADPH + H+ (R04439, EC 1.1.1.86). Catalysed by ketol-acid reductoisomerase: ilvC.
Step 4: (R)-2,3-Dihydroxy-3-methylbutanoate => 3-Methyl-2-oxobutanoic acid. (R)-2,3-Dihydroxy-3-methylbutanoate <=> 3-Methyl-2-oxobutanoic acid + H2O (R04441, EC 4.2.1.9). Catalysed by dihydroxy-acid dehydratase: ilvD (BSVBI22_A0099).
Step 5: 3-Methyl-2-oxobutanoic acid <=> L-Valine. Reaction R01214. No gene is listed for this step.
Step 6: New starting compound: 2-Oxobutanoate => (S)-2-Aceto-2-hydroxybutanoate. Pyruvate + 2-Oxobutanoate <=> (S)-2-Aceto-2-hydroxybutanoate + CO2 (R08648, EC 2.2.1.6). Catalysed by acetolactate synthase I/II/III large subunit: ilvB, BSVBI22_B0936; acetolactate synthase I/III small subunit: ilvH.
Step 7: (S)-2-Aceto-2-hydroxybutanoate <=> (R)-3-Hydroxy-3-methyl-2-oxopentanoate (R05069, EC 1.1.1.86). Catalysed by ketol-acid reductoisomerase: ilvC.
Step 8: (R)-3-Hydroxy-3-methyl-2-oxopentanoate => (R)-2,3-Dihydroxy-3-methylpentanoate. (R)-2,3-Dihydroxy-3-methylpentanoate + NADP+ <=> (R)-3-Hydroxy-3-methyl-2-oxopentanoate + NADPH + H+ (R05068, EC 1.1.1.86). Catalysed by ketol-acid reductoisomerase: ilvC.
Step 9: (R)-2,3-Dihydroxy-3-methylpentanoate => (S)-3-Methyl-2-oxopentanoic acid. (R)-2,3-Dihydroxy-3-methylpentanoate <=> (S)-3-Methyl-2-oxopentanoic acid + H2O (R05070, EC 4.2.1.9). Catalysed by dihydroxy-acid dehydratase: ilvD.
Step 10: (S)-3-Methyl-2-oxopentanoic acid <=> L-Isoleucine. Reaction R02199. No gene is listed for this step.

Isoleucine biosynthesis, pyruvate => 2-oxobutanoate (module M00535, partly present)
Step 1: Pyruvate => (R)-2-Methylmalate. Reaction R07399. No gene is listed for this step.
Step 2: (R)-2-Methylmalate => 2-Methylmaleate. (R)-2-Methylmalate <=> 2-Methylmaleate + H2O (R03896, EC 4.2.1.35). Catalysed by 3-isopropylmalate/(R)-2-methylmalate dehydratase large subunit: leuC; 3-isopropylmalate/(R)-2-methylmalate dehydratase small subunit: leuD.
Step 3: 2-Methylmaleate => D-erythro-3-Methylmalate. 2-Methylmaleate + H2O <=> D-erythro-3-Methylmalate (R03898, EC 4.2.1.35). Catalysed by 3-isopropylmalate/(R)-2-methylmalate dehydratase large subunit: leuC; 3-isopropylmalate/(R)-2-methylmalate dehydratase small subunit: leuD.
Step 4: D-erythro-3-Methylmalate => 2-Oxobutanoate. 2-Oxobutanoate + CO2 + NADH + H+ <=> D-erythro-3-Methylmalate + NAD+ (R00994, EC 1.1.1.85). Catalysed by 3-isopropylmalate dehydrogenase: leuB.

Further reactions
  L-Aspartate => 4-Phospho-L-aspartate. ATP + L-Aspartate <=> ADP + 4-Phospho-L-aspartate (R00480, EC 2.7.2.4). Catalysed by aspartate kinase: BSVBI22_A1867.
  4-Phospho-L-aspartate => L-Aspartate 4-semialdehyde. L-Aspartate 4-semialdehyde + Orthophosphate + NADP+ <=> 4-Phospho-L-aspartate + NADPH + H+ (R02291, EC 1.2.1.11). Catalysed by aspartate-semialdehyde dehydrogenase: asd (BSVBI22_B0879).
  Links 2-Oxoglutarate + L-Phenylalanine and L-Glutamate + Phenylpyruvate. L-Phenylalanine + 2-Oxoglutarate <=> Phenylpyruvate + L-Glutamate (R00694, EC 2.6.1.1). Catalysed by aspartate aminotransferase: aspC (BSVBI22_A1489).
  Links 2-Oxoglutarate + L-Tyrosine and L-Glutamate + 3-(4-Hydroxyphenyl)pyruvate. L-Tyrosine + 2-Oxoglutarate <=> 3-(4-Hydroxyphenyl)pyruvate + L-Glutamate (R00734, EC 2.6.1.1). Catalysed by aspartate aminotransferase: aspC.
  2-Oxoglutarate => Succinyl-CoA. 2-Oxoglutarate + CoA + NAD+ <=> Succinyl-CoA + CO2 + NADH + H+ (R08549, EC 1.2.1.105). Catalysed by 2-oxoglutarate dehydrogenase E1 component: sucA (BSVBI22_A1919); dihydrolipoyl dehydrogenase: lpdA-1 (BSVBI22_A1122), lpdA-2 (BSVBI22_A1914), lpdA-3 (BSVBI22_B0521); 2-oxoglutarate dehydrogenase E2 component (dihydrolipoamide succinyltransferase): sucB (BSVBI22_A1918).
  2-Oxoadipate => Glutaryl-CoA. 2-Oxoadipate + CoA + NAD+ <=> Glutaryl-CoA + CO2 + NADH + H+ (R01933, EC 1.2.1.-). Catalysed by dihydrolipoyl dehydrogenase: lpdA-1, lpdA-2, lpdA-3; 2-oxoglutarate dehydrogenase E2 component (dihydrolipoamide succinyltransferase): sucB.
  Pyruvate => Acetyl-CoA. Pyruvate + CoA + NAD+ <=> Acetyl-CoA + CO2 + NADH + H+ (R00209, EC 1.2.1.104). Catalysed by pyruvate dehydrogenase E1 component subunit alpha: pdhA (BSVBI22_A1125); pyruvate dehydrogenase E1 component subunit beta: pdhB (BSVBI22_A1124); dihydrolipoyl dehydrogenase: lpdA-1, lpdA-2, lpdA-3; pyruvate dehydrogenase E2 component (dihydrolipoyllysine-residue acetyltransferase): aceF (BSVBI22_A1123), BSVBI22_B0033.
  3-Methyl-2-oxobutanoic acid => 2-Methylpropanoyl-CoA. 3-Methyl-2-oxobutanoic acid + CoA + NAD+ <=> 2-Methylpropanoyl-CoA + CO2 + NADH + H+ (R01210, EC 1.2.1.25). Catalysed by 2-oxoisovalerate dehydrogenase E1 component subunit alpha: BSVBI22_B0518; 2-oxoisovalerate dehydrogenase E1 component subunit beta: BSVBI22_B0519; dihydrolipoyl dehydrogenase: lpdA-1, lpdA-2, lpdA-3; 2-oxoisovalerate dehydrogenase E2 component (dihydrolipoyl transacylase): BSVBI22_B0520; 2-oxoisovalerate dehydrogenase E1 component: BSVBI22_B0032.
  (S)-3-Methyl-2-oxopentanoic acid => (S)-2-Methylbutanoyl-CoA. (S)-3-Methyl-2-oxopentanoic acid + CoA + NAD+ <=> (S)-2-Methylbutanoyl-CoA + CO2 + NADH + H+ (R03171, EC 1.2.1.25). Catalysed by 2-oxoisovalerate dehydrogenase E1 component subunit alpha: BSVBI22_B0518; 2-oxoisovalerate dehydrogenase E1 component subunit beta: BSVBI22_B0519; dihydrolipoyl dehydrogenase: lpdA-1, lpdA-2, lpdA-3; 2-oxoisovalerate dehydrogenase E2 component (dihydrolipoyl transacylase): BSVBI22_B0520; 2-oxoisovalerate dehydrogenase E1 component: BSVBI22_B0032.
  Oxaloacetate <=> L-Aspartate. L-Aspartate + 2-Oxoglutarate <=> Oxaloacetate + L-Glutamate (R00355, EC 2.6.1.1). Catalysed by aspartate aminotransferase: aspC.
  alpha-Isopropylmalate => (2R,3S)-3-Isopropylmalate. (2R,3S)-3-Isopropylmalate <=> alpha-Isopropylmalate (R10170, EC 4.2.1.33). Catalysed by 3-isopropylmalate/(R)-2-methylmalate dehydratase large subunit: leuC; 3-isopropylmalate/(R)-2-methylmalate dehydratase small subunit: leuD.
  (2R,3S)-3-Isopropylmalate => 4-Methyl-2-oxopentanoate. (2R,3S)-3-Isopropylmalate + NAD+ <=> 4-Methyl-2-oxopentanoate + CO2 + NADH + H+ (R10052, EC 1.1.1.85). Catalysed by 3-isopropylmalate dehydrogenase: leuB.
  4-Methyl-2-oxopentanoate => 3-Methylbutanoyl-CoA. 4-Methyl-2-oxopentanoate + CoA + NAD+ <=> 3-Methylbutanoyl-CoA + CO2 + NADH + H+ (R01651, EC 1.2.1.25). Catalysed by 2-oxoisovalerate dehydrogenase E1 component subunit alpha: BSVBI22_B0518; 2-oxoisovalerate dehydrogenase E1 component subunit beta: BSVBI22_B0519; dihydrolipoyl dehydrogenase: lpdA-1, lpdA-2, lpdA-3; 2-oxoisovalerate dehydrogenase E2 component (dihydrolipoyl transacylase): BSVBI22_B0520; 2-oxoisovalerate dehydrogenase E1 component: BSVBI22_B0032.
  2-(2'-Methylthio)ethylmalic acid <=> 3-(2'-Methylthio)ethylmalic acid (R08620, EC 4.2.1.170). Catalysed by 3-isopropylmalate/(R)-2-methylmalate dehydratase large subunit: leuC.
  2-(3'-Methylthio)propylmalic acid <=> 3-(3'-Methylthio)propylmalic acid (R08624, EC 4.2.1.170). Catalysed by 3-isopropylmalate/(R)-2-methylmalate dehydratase large subunit: leuC.
  2-(4'-Methylthio)butylmalic acid <=> 3-(4'-Methylthio)butylmalic acid (R08628, EC 4.2.1.170). Catalysed by 3-isopropylmalate/(R)-2-methylmalate dehydratase large subunit: leuC.
  2-(5'-Methylthio)pentylmalic acid <=> 3-(5'-Methylthio)pentylmalic acid (R08634, EC 4.2.1.170). Catalysed by 3-isopropylmalate/(R)-2-methylmalate dehydratase large subunit: leuC.
  2-(6'-Methylthio)hexylmalic acid <=> 3-(6'-Methylthio)hexylmalic acid (R08641, EC 4.2.1.170). Catalysed by 3-isopropylmalate/(R)-2-methylmalate dehydratase large subunit: leuC.
  2-(7'-Methylthio)heptylmalic acid <=> 3-(7'-Methylthio)heptylmalic acid (R08645, EC 4.2.1.170). Catalysed by 3-isopropylmalate/(R)-2-methylmalate dehydratase large subunit: leuC.

Modules complete in this genome
  Ornithine biosynthesis, glutamate => ornithine (M00028)
  Citrate cycle, first carbon oxidation, oxaloacetate => 2-oxoglutarate (M00010)
  Citrate cycle, second carbon oxidation, 2-oxoglutarate => oxaloacetate (M00011)
  Leucine biosynthesis, 2-oxoisovalerate => 2-oxoisocaproate (M00432)
  Pyruvate oxidation, pyruvate => acetyl-CoA (M00307)
